Pathway: Metabolic pathways - Kocuria sp. KD4 (part 5 of 6)
KEGG pathway kod01100
Organism: Kocuria sp. KD4 (Prokaryotes > Bacteria > Actinomycetota > Kocuria)
Projected from a reference pathway through KEGG orthologs, so not all of it need apply to this organism.

[Further reactions]
- Pyruvate <=> L-Cysteine. L-Cysteine + H2O <=> Hydrogen sulfide + Pyruvate + Ammonia (R00782, EC 4.4.1.13, 4.4.1.28). Catalysed by cysteine-S-conjugate beta-lyase: HBK84_00505; cysteine-S-conjugate beta-lyase: HBK84_08040; L-cysteine desulfidase: HBK84_02815.
- L-Cystine <=> Thiocysteine. L-Cystine + H2O <=> Pyruvate + Ammonia + Thiocysteine (R02408, EC 4.4.1.13). Catalysed by cysteine-S-conjugate beta-lyase: HBK84_00505; cysteine-S-conjugate beta-lyase: HBK84_08040.
- L-Cysteate <=> 3-Sulfopyruvate. L-Cysteate + 2-Oxoglutarate <=> 3-Sulfopyruvate + L-Glutamate (R02433, EC 2.6.1.1). Catalysed by aspartate aminotransferase: HBK84_03180.
- D-Alanine <=> D-Alanyl-D-alanine. ATP + 2 D-Alanine <=> ADP + Orthophosphate + D-Alanyl-D-alanine (R01150, EC 6.3.2.4). Catalysed by D-alanine-D-alanine ligase: HBK84_05365.
- Pyruvate <=> Mercaptopyruvate. Mercaptopyruvate + Thioredoxin <=> Hydrogen sulfide + Pyruvate + Thioredoxin disulfide (R03105, EC 2.8.1.2). Catalysed by thiosulfate/3-mercaptopyruvate sulfurtransferase: HBK84_07405, HBK84_11810.
- Pyruvate <=> Acetate. Pyruvate + Ubiquinone + H2O <=> Acetate + Ubiquinol + CO2 (R03145, EC 1.2.5.1). Catalysed by pyruvate dehydrogenase (quinone): HBK84_09295.
- 3-Sulfinylpyruvate <=> 3-Sulfino-L-alanine. 3-Sulfino-L-alanine + 2-Oxoglutarate <=> 3-Sulfinylpyruvate + L-Glutamate (R02619, EC 2.6.1.1). Catalysed by aspartate aminotransferase: HBK84_03180.
- L-Cysteine + [Enzyme]-cysteine <=> [Enzyme]-S-sulfanylcysteine. [Enzyme]-cysteine + L-Cysteine <=> [Enzyme]-S-sulfanylcysteine + L-Alanine (R07460, EC 2.8.1.7). Catalysed by cysteine desulfurase: HBK84_04635.
- Mercaptopyruvate <=> L-Cysteine. L-Cysteine + 2-Oxoglutarate <=> Mercaptopyruvate + Glutamate (R00896, EC 2.6.1.1). Catalysed by aspartate aminotransferase: HBK84_03180.
- Phosphoenolpyruvate <=> Pyruvate. Nucleoside triphosphate + Pyruvate <=> NDP + Phosphoenolpyruvate (R02320, EC 2.7.1.40). Catalysed by pyruvate kinase: pyk.
- Oxaloacetate <=> L-Aspartate. L-Aspartate + H2O + Oxygen <=> Oxaloacetate + Ammonia + Hydrogen peroxide (R00357, EC 1.4.3.16). Catalysed by L-aspartate oxidase: HBK84_00250.
- Glyoxylate <=> Glycolate. Glycolate + NAD+ <=> Glyoxylate + NADH + H+ (R00717, EC 1.1.1.26). Catalysed by glyoxylate reductase: HBK84_00230.
- 2-Oxoglutarate <=> Succinyl-CoA. 2-Oxoglutarate + CoA + NAD+ <=> Succinyl-CoA + CO2 + NADH + H+ (R08549, EC 1.2.1.105). Catalysed by dihydrolipoyl dehydrogenase: lpdA; multifunctional 2-oxoglutarate metabolism enzyme: HBK84_04895.
- D-Glutamate <=> D-Glutamine. D-Glutamine + H2O <=> D-Glutamate + Ammonia (R01579, EC 3.5.1.2). Catalysed by glutaminase: glsA; phosphoribosylformylglycinamidine synthase subunit PurQ / glutaminase: purQ.
- Succinate semialdehyde <=> 2,4-Dihydroxyhept-2-enedioate. Succinate semialdehyde + Pyruvate <=> 2,4-Dihydroxyhept-2-enedioate (R01647, EC 4.1.2.52). Catalysed by 4-hydroxy-2-oxoheptanedioate aldolase: HBK84_11835.
- 2-Hydroxy-6-oxoocta-2,4,7-trienoate <=> 3-Vinylcatechol. 3-Vinylcatechol + Oxygen <=> 2-Hydroxy-6-oxoocta-2,4,7-trienoate (R05404, EC 1.13.11.2). Catalysed by catechol 2,3-dioxygenase: HBK84_10695.
- 2-Methylpropanoyl-CoA <=> 2-Methylprop-2-enoyl-CoA. 2-Methylpropanoyl-CoA + Acceptor <=> 2-Methylprop-2-enoyl-CoA + Reduced acceptor (R02661, EC 1.3.8.7). Catalysed by acyl-CoA dehydrogenase: HBK84_11020.
- 2-Methylprop-2-enoyl-CoA <=> (S)-3-Hydroxyisobutyryl-CoA. 2-Methylprop-2-enoyl-CoA + H2O <=> (S)-3-Hydroxyisobutyryl-CoA (R04224, EC 4.2.1.17). Catalysed by enoyl-CoA hydratase: HBK84_00940.
- (S)-3-Hydroxyisobutyrate <=> (S)-Methylmalonate semialdehyde. (S)-3-Hydroxyisobutyrate + NAD+ <=> (S)-Methylmalonate semialdehyde + NADH + H+ (R05066, EC 1.1.1.31). Catalysed by 3-hydroxyisobutyrate dehydrogenase: mmsB (HBK84_01315), mmsB (HBK84_08825).
- (S)-Methylmalonate semialdehyde <=> Propanoyl-CoA. (S)-Methylmalonate semialdehyde + CoA + NAD+ <=> Propanoyl-CoA + CO2 + NADH + H+ (R00935, EC 1.2.1.27). Catalysed by malonate-semialdehyde dehydrogenase (acetylating) / methylmalonate-semialdehyde dehydrogenase: HBK84_02705, HBK84_08830.
- (S)-Methylmalonate semialdehyde <=> L-3-Aminoisobutanoate. L-3-Aminoisobutanoate + 2-Oxoglutarate <=> (S)-Methylmalonate semialdehyde + L-Glutamate (R04188, EC 2.6.1.22). Catalysed by 4-aminobutyrate aminotransferase / (S)-3-amino-2-methylpropionate transaminase / 5-aminovalerate transaminase: gabT.
- 2-Methylpropanoyl-CoA <=> [Dihydrolipoyllysine-residue (2-methylpropanoyl)transferase] S-(2-methylpropanoyl)dihydrolipoyllysine. 2-Methylpropanoyl-CoA + Enzyme N6-(dihydrolipoyl)lysine <=> CoA + [Dihydrolipoyllysine-residue (2-methylpropanoyl)transferase] S-(2-methylpropanoyl)dihydrolipoyllysine (R02662, EC 2.3.1.168). Catalysed by 2-oxoisovalerate dehydrogenase E2 component (dihydrolipoyl transacylase): HBK84_01835, HBK84_02470, HBK84_11495.
- 2-Phenylacetamide <=> Phenylacetic acid. 2-Phenylacetamide + H2O <=> Phenylacetic acid + Ammonia (R02540, EC 3.5.1.4). Catalysed by amidase: HBK84_00405, HBK84_10440.
- Maleylpyruvate <=> 3-Fumarylpyruvate (R03868, EC 5.2.1.4). Catalysed by maleylpyruvate isomerase: HBK84_04300.
- Itaconate <=> Itaconyl-CoA. ATP + Itaconate + CoA <=> ADP + Orthophosphate + Itaconyl-CoA (R02404, EC 6.2.1.5). Catalysed by succinyl-CoA synthetase alpha subunit: sucD; succinyl-CoA synthetase beta subunit: sucC.
- 2-Deoxy-5-keto-D-gluconic acid 6-phosphate <=> 2-Deoxy-5-keto-D-gluconic acid. 2-Deoxy-5-keto-D-gluconic acid + ATP <=> 2-Deoxy-5-keto-D-gluconic acid 6-phosphate + ADP (R05661, EC 2.7.1.92). Catalysed by 5-dehydro-2-deoxygluconokinase: iolC (HBK84_02720).
- D-Fructose 6-phosphate <=> D-Fructose 1,6-bisphosphate. Diphosphate + D-Fructose 6-phosphate <=> Orthophosphate + D-Fructose 1,6-bisphosphate (R00764, EC 2.7.1.90). Catalysed by ATP-dependent phosphofructokinase / diphosphate-dependent phosphofructokinase: HBK84_03155.
- GTP <=> Guanosine 3'-diphosphate 5'-triphosphate. ATP + GTP <=> AMP + Guanosine 3'-diphosphate 5'-triphosphate (R00429, EC 2.7.6.5). Catalysed by GTP diphosphokinase / guanosine-3',5'-bis(diphosphate) 3'-diphosphatase: HBK84_07140.
- Guanosine 3'-diphosphate 5'-triphosphate <=> Guanosine 3',5'-bis(diphosphate). Guanosine 3'-diphosphate 5'-triphosphate + H2O <=> Guanosine 3',5'-bis(diphosphate) + Orthophosphate (R03409, EC 3.6.1.11, 3.6.1.40). Catalysed by exopolyphosphatase / guanosine-5'-triphosphate,3'-diphosphate pyrophosphatase: HBK84_02550, HBK84_09445.
- Guanosine 3',5'-bis(diphosphate) <=> GDP. Guanosine 3',5'-bis(diphosphate) + H2O <=> GDP + Diphosphate (R00336, EC 3.1.7.2). Catalysed by GTP diphosphokinase / guanosine-3',5'-bis(diphosphate) 3'-diphosphatase: HBK84_07140.
- GDP <=> GTP. GTP + Pyruvate <=> GDP + Phosphoenolpyruvate (R00430, EC 2.7.1.40). Catalysed by pyruvate kinase: pyk.
- GTP <=> 3',5'-Cyclic GMP. GTP <=> 3',5'-Cyclic GMP + Diphosphate (R00434, EC 4.6.1.1). Catalysed by adenylate cyclase: HBK84_08935.
- Guanine <=> GMP. GMP + Diphosphate <=> Guanine + 5-Phospho-alpha-D-ribose 1-diphosphate (R01229, EC 2.4.2.8). Catalysed by hypoxanthine phosphoribosyltransferase: hpt (HBK84_10315).
- Xanthine <=> Xanthosine 5'-phosphate. Xanthosine 5'-phosphate + Diphosphate <=> Xanthine + 5-Phospho-alpha-D-ribose 1-diphosphate (R02142, EC 2.4.2.8). Catalysed by hypoxanthine phosphoribosyltransferase: hpt.
- Xanthosine 5'-phosphate <=> Xanthosine. Xanthosine 5'-phosphate + H2O <=> Xanthosine + Orthophosphate (R02719, EC 3.1.3.5). Catalysed by 5'/3'-nucleotidase: HBK84_11895.
- Xanthosine <=> Xanthine. Xanthosine + Orthophosphate <=> Xanthine + alpha-D-Ribose 1-phosphate (R02297, EC 2.4.2.1). Catalysed by purine-nucleoside phosphorylase: HBK84_09045.
- dGTP <=> dGMP. dGTP + H2O <=> dGMP + Diphosphate (R01855, EC 3.6.1.-). Catalysed by XTP/dITP diphosphohydrolase: rdgB (HBK84_05175).
- dGTP <=> Deoxyguanosine. dGTP + H2O <=> Deoxyguanosine + Triphosphate (R01856, EC 3.1.5.1). Catalysed by dGTPase: HBK84_08770.
- Deoxyguanosine <=> dGMP. dGMP + H2O <=> Deoxyguanosine + Orthophosphate (R01968, EC 3.1.3.5). Catalysed by 5'/3'-nucleotidase: HBK84_11895.
- Deoxyguanosine <=> Guanine. Deoxyguanosine + Orthophosphate <=> Guanine + 2-Deoxy-D-ribose 1-phosphate (R01969, EC 2.4.2.1). Catalysed by purine-nucleoside phosphorylase: HBK84_09045.
- Dihydrofolate <=> Folate. Dihydrofolate + NAD+ <=> Folate + NADH + H+ (R02235, EC 1.5.1.3). Catalysed by dihydrofolate reductase: HBK84_03115.
- Folate <=> Tetrahydrofolate. Tetrahydrofolate + 2 NAD+ <=> Folate + 2 NADH + 2 H+ (R00937, EC 1.5.1.3). Catalysed by dihydrofolate reductase: HBK84_03115.
- Tetrahydrofolate <=> 10-Formyltetrahydrofolate. 10-Formyltetrahydrofolate + H2O <=> Formate + Tetrahydrofolate (R00944, EC 3.5.1.10). Catalysed by formyltetrahydrofolate deformylase: purU (HBK84_09660).
- Folinic acid <=> 5,10-Methenyltetrahydrofolate. ATP + Folinic acid + H+ <=> ADP + Orthophosphate + 5,10-Methenyltetrahydrofolate (R02301, EC 6.3.3.2). Catalysed by 5-formyltetrahydrofolate cyclo-ligase: HBK84_03730.
- Tetrahydrofolate <=> 10-Formyltetrahydrofolate. L-Methionyl-tRNA + 10-Formyltetrahydrofolate <=> Tetrahydrofolate + N-Formylmethionyl-tRNA (R03940, EC 2.1.2.9). Catalysed by methionyl-tRNA formyltransferase: HBK84_06130.
- Folate <=> Tetrahydrofolate. Tetrahydrofolate + 2 NADP+ <=> Folate + 2 NADPH + 2 H+ (R00940, EC 1.5.1.3). Catalysed by dihydrofolate reductase: HBK84_03115.
- Dihydrofolate <=> Folate. Dihydrofolate + NADP+ <=> Folate + NADPH + H+ (R02236, EC 1.5.1.3). Catalysed by dihydrofolate reductase: HBK84_03115.
- L-Methionine <=> Methanethiol. O-Acetyl-L-homoserine + Methanethiol <=> L-Methionine + Acetate (R00651, EC 2.5.1.49). Catalysed by O-acetylhomoserine (thiol)-lyase: HBK84_01390, HBK84_08860, HBK84_11290.
- Thiosulfate <=> Sulfite. Thiosulfate + Cyanide ion <=> Sulfite + Thiocyanate (R01931, EC 2.8.1.1). Catalysed by thiosulfate/3-mercaptopyruvate sulfurtransferase: HBK84_07405, HBK84_11810.
- Adenylyl sulfate <=> P1,P4-Bis(5'-adenosyl)tetraphosphate. Adenylyl sulfate + ATP <=> Sulfate + P1,P4-Bis(5'-adenosyl)tetraphosphate (R01618, EC 2.7.7.53). Catalysed by ATP adenylyltransferase: HBK84_07190.
- Adenosine <=> Adenine. Adenosine + Orthophosphate <=> Adenine + alpha-D-Ribose 1-phosphate (R01561, EC 2.4.2.1). Catalysed by purine-nucleoside phosphorylase: HBK84_09045; purine-nucleoside/S-methyl-5'-thioadenosine phosphorylase / adenosine deaminase: HBK84_07820.
- AMP <=> Adenine. AMP + Diphosphate <=> Adenine + 5-Phospho-alpha-D-ribose 1-diphosphate (R00190, EC 2.4.2.7). Catalysed by adenine phosphoribosyltransferase: HBK84_08260.
- P1,P4-Bis(5'-adenosyl)tetraphosphate <=> ADP. ADP + ATP <=> Orthophosphate + P1,P4-Bis(5'-adenosyl)tetraphosphate (R00126, EC 2.7.7.53). Catalysed by ATP adenylyltransferase: HBK84_07190.
- ATP <=> 3',5'-Cyclic AMP. ATP <=> 3',5'-Cyclic AMP + Diphosphate (R00089, EC 4.6.1.1). Catalysed by adenylate cyclase: HBK84_08935.
- dATP <=> dADP. dATP + Pyruvate <=> dADP + Phosphoenolpyruvate (R01138, EC 2.7.1.40). Catalysed by pyruvate kinase: pyk.
- dADP <=> dAMP. ATP + dAMP <=> ADP + dADP (R01547, EC 2.7.4.3). Catalysed by adenylate kinase: HBK84_03465.
- dAMP <=> Deoxyadenosine. dAMP + H2O <=> Deoxyadenosine + Orthophosphate (R02088, EC 3.1.3.5). Catalysed by 5'/3'-nucleotidase: HBK84_11895.
- Deoxyadenosine <=> Deoxyinosine. Deoxyadenosine + H2O <=> Deoxyinosine + Ammonia (R02556, EC 3.5.4.4). Catalysed by adenosine deaminase: HBK84_09490.
- Deoxyadenosine <=> Adenine. Deoxyadenosine + Orthophosphate <=> Adenine + 2-Deoxy-D-ribose 1-phosphate (R02557, EC 2.4.2.1). Catalysed by purine-nucleoside phosphorylase: HBK84_09045.
- Sulfite <=> Sulfate. Sulfite + Oxygen + H2O <=> Sulfate + Hydrogen peroxide (R00533, EC 1.8.3.1). Catalysed by sulfite oxidase: HBK84_05370.
- Methanesulfonic acid <=> Sulfite. Methanesulfonic acid + Reduced FMN + Oxygen <=> FMN + Sulfite + H2O + Formaldehyde (R10206, EC 1.14.14.34, 1.14.14.5). Catalysed by FMN reductase: HBK84_11405.
- 1-(5'-Phosphoribosyl)-5-amino-4-imidazolecarboxamide <=> 5-Amino-4-imidazolecarboxyamide. 1-(5'-Phosphoribosyl)-5-amino-4-imidazolecarboxamide + Diphosphate <=> 5-Amino-4-imidazolecarboxyamide + 5-Phospho-alpha-D-ribose 1-diphosphate (R04378, EC 2.4.2.7). Catalysed by adenine phosphoribosyltransferase: HBK84_08260.
- Hypoxanthine <=> Deoxyinosine. Deoxyinosine + Orthophosphate <=> Hypoxanthine + 2-Deoxy-D-ribose 1-phosphate (R02748, EC 2.4.2.1). Catalysed by purine-nucleoside phosphorylase: HBK84_09045.
- IMP <=> Hypoxanthine. IMP + Diphosphate <=> Hypoxanthine + 5-Phospho-alpha-D-ribose 1-diphosphate (R01132, EC 2.4.2.8). Catalysed by hypoxanthine phosphoribosyltransferase: hpt.
- IMP <=> GMP. IMP + Ammonia + NADP+ <=> GMP + NADPH + H+ (R01134, EC 1.7.1.7). Catalysed by GMP reductase: HBK84_04900.
- Dimethylallyl diphosphate <=> tRNA containing 6-isopentenyladenosine. Dimethylallyl diphosphate + tRNA adenine <=> Diphosphate + tRNA containing 6-isopentenyladenosine (R01122, EC 2.5.1.75). Catalysed by tRNA dimethylallyltransferase: miaA (HBK84_08430).
- 3-Methyl-2-oxobutanoic acid <=> L-Valine. L-Valine + Pyruvate <=> 3-Methyl-2-oxobutanoic acid + L-Alanine (R01215, EC 2.6.1.66). Catalysed by alanine-synthesizing transaminase: HBK84_03845.
- 3-Methyl-2-oxobutanoic acid <=> [Dihydrolipoyllysine-residue (2-methylpropanoyl)transferase] S-(2-methylpropanoyl)dihydrolipoyllysine. 3-Methyl-2-oxobutanoic acid + Enzyme N6-(lipoyl)lysine <=> [Dihydrolipoyllysine-residue (2-methylpropanoyl)transferase] S-(2-methylpropanoyl)dihydrolipoyllysine + CO2 (R01701, EC 1.2.4.4). Catalysed by 2-oxoisovalerate dehydrogenase E1 component subunit alpha: HBK84_01825, HBK84_11485; 2-oxoisovalerate dehydrogenase E1 component subunit beta: HBK84_01830, HBK84_11490.
- 2-Oxobutanoate <=> 2-(alpha-Hydroxypropyl)thiamine diphosphate. 2-Oxobutanoate + Thiamin diphosphate <=> 2-(alpha-Hydroxypropyl)thiamine diphosphate + CO2 (R10996, EC 1.2.4.4). Catalysed by 2-oxoisovalerate dehydrogenase E1 component subunit alpha: HBK84_01825, HBK84_11485; 2-oxoisovalerate dehydrogenase E1 component subunit beta: HBK84_01830, HBK84_11490.
- 2-(alpha-Hydroxypropyl)thiamine diphosphate <=> Enzyme N6-(S-propyldihydrolipoyl)lysine. 2-(alpha-Hydroxypropyl)thiamine diphosphate + Enzyme N6-(lipoyl)lysine <=> Enzyme N6-(S-propyldihydrolipoyl)lysine + Thiamin diphosphate (R10997, EC 1.2.4.4). Catalysed by 2-oxoisovalerate dehydrogenase E1 component subunit alpha: HBK84_01825, HBK84_11485; 2-oxoisovalerate dehydrogenase E1 component subunit beta: HBK84_01830, HBK84_11490.
- (S)-3-Methyl-2-oxopentanoic acid <=> [Dihydrolipoyllysine-residue (2-methylpropanoyl)transferase] S-(2-methylbutanoyl)dihydrolipoyllysine. (S)-3-Methyl-2-oxopentanoic acid + Enzyme N6-(lipoyl)lysine <=> [Dihydrolipoyllysine-residue (2-methylpropanoyl)transferase] S-(2-methylbutanoyl)dihydrolipoyllysine + CO2 (R04225, EC 1.2.4.4). Catalysed by 2-oxoisovalerate dehydrogenase E1 component subunit alpha: HBK84_01825, HBK84_11485; 2-oxoisovalerate dehydrogenase E1 component subunit beta: HBK84_01830, HBK84_11490.
- (S)-2-Methylbutanoyl-CoA <=> [Dihydrolipoyllysine-residue (2-methylpropanoyl)transferase] S-(2-methylbutanoyl)dihydrolipoyllysine. (S)-2-Methylbutanoyl-CoA + Enzyme N6-(dihydrolipoyl)lysine <=> CoA + [Dihydrolipoyllysine-residue (2-methylpropanoyl)transferase] S-(2-methylbutanoyl)dihydrolipoyllysine (R03174, EC 2.3.1.168). Catalysed by 2-oxoisovalerate dehydrogenase E2 component (dihydrolipoyl transacylase): HBK84_01835, HBK84_02470, HBK84_11495.
- D-Fructose <=> D-Fructose 6-phosphate. ATP + D-Fructose <=> ADP + D-Fructose 6-phosphate (R00760, EC 2.7.1.4). Catalysed by fructokinase: HBK84_10525.
- D-Fructose 1-phosphate <=> Glycerone phosphate. D-Fructose 1-phosphate <=> Glycerone phosphate + D-Glyceraldehyde (R02568, EC 4.1.2.13). Catalysed by fructose-bisphosphate aldolase, class II: fbaA.
- D-Fructose 1-phosphate <=> D-Fructose 1,6-bisphosphate. ATP + D-Fructose 1-phosphate <=> ADP + D-Fructose 1,6-bisphosphate (R13203, EC 2.7.1.56). Catalysed by 1-phosphofructokinase: HBK84_09825, HBK84_11900.
- D-Fructose <=> D-Fructose 1-phosphate. Protein N(pi)-phospho-L-histidine + D-Fructose <=> Protein histidine + D-Fructose 1-phosphate (R03232, EC 2.7.1.202). Catalysed by fructose PTS system EIIBC or EIIC component: HBK84_09820.
- beta-D-Glucose <=> beta-D-Glucose 6-phosphate. Polyphosphate + beta-D-Glucose <=> Polyphosphate + beta-D-Glucose 6-phosphate (R02187, EC 2.7.1.63). Catalysed by polyphosphate glucokinase: HBK84_05620.
- CTP <=> CMP. CTP + H2O <=> CMP + Diphosphate (R00515, EC 3.6.1.-). Catalysed by nucleoside triphosphate pyrophosphatase: HBK84_09020.
- CMP <=> Cytidine. CMP + H2O <=> Cytidine + Orthophosphate (R00511, EC 3.1.3.5). Catalysed by 5'/3'-nucleotidase: HBK84_11895.
- Cytidine <=> Uridine. Cytidine + H2O <=> Uridine + Ammonia (R01878, EC 3.5.4.5). Catalysed by cytidine deaminase: HBK84_09500.
- CDP <=> CMP. ATP + CMP <=> ADP + CDP (R00512, EC 2.7.4.25). Catalysed by CMP/dCMP kinase: cmk (HBK84_08085).
- dCTP <=> dUTP. dCTP + H2O <=> dUTP + Ammonia (R02325, EC 3.5.4.13). Catalysed by dCTP deaminase: HBK84_02035.
- dUDP <=> dUMP. ATP + dUMP <=> ADP + dUDP (R02098, EC 2.7.4.9). Catalysed by dTMP kinase: HBK84_10030.
- D-Serine <=> Pyruvate. D-Serine <=> Pyruvate + Ammonia (R00221, EC 4.3.1.18). Catalysed by D-serine dehydratase: HBK84_11930.
- L-Serine <=> Dehydroalanine. L-Serine <=> Dehydroalanine + H2O (R00590, EC 4.3.1.17). Catalysed by L-serine dehydratase: HBK84_00295.
- L-Serine <=> 5,10-Methylenetetrahydromethanopterin. L-Serine + 5,6,7,8-Tetrahydromethanopterin <=> 5,10-Methylenetetrahydromethanopterin + Glycine + H2O (R09099, EC 2.1.2.1). Catalysed by glycine hydroxymethyltransferase: HBK84_09590.
- D-Glycerate <=> 2-Hydroxy-3-oxopropanoate. D-Glycerate + NAD+ <=> 2-Hydroxy-3-oxopropanoate + NADH + H+ (R01745, EC 1.1.1.60). Catalysed by 2-hydroxy-3-oxopropionate reductase: HBK84_00365.
- D-Glycerate <=> 2-Hydroxy-3-oxopropanoate. D-Glycerate + NADP+ <=> 2-Hydroxy-3-oxopropanoate + NADPH + H+ (R01747, EC 1.1.1.60). Catalysed by 2-hydroxy-3-oxopropionate reductase: HBK84_00365.
- Uroporphyrinogen I <=> Coproporphyrinogen I. Uroporphyrinogen I <=> Coproporphyrinogen I + 4 CO2 (R04972, EC 4.1.1.37). Catalysed by uroporphyrinogen decarboxylase: hemE.
- Protoporphyrin <=> Magnesium protoporphyrin. ATP + Protoporphyrin + Magnesium cation + H2O <=> ADP + Orthophosphate + Magnesium protoporphyrin + 2 H+ (R03877, EC 6.6.1.1). Catalysed by magnesium chelatase subunit I: HBK84_04095.
- Heme <=> Heme O. Heme + H2O + trans,trans-Farnesyl diphosphate <=> Heme O + Diphosphate (R07411, EC 2.5.1.141). Catalysed by heme o synthase: HBK84_06425.
- Hydroxyproline <=> L-1-Pyrroline-3-hydroxy-5-carboxylate. Hydroxyproline + NAD+ <=> L-1-Pyrroline-3-hydroxy-5-carboxylate + NADH + H+ (R03291, EC 1.5.1.2). Catalysed by pyrroline-5-carboxylate reductase: HBK84_02560.
- Hydroxyproline <=> L-1-Pyrroline-3-hydroxy-5-carboxylate. Hydroxyproline + NADP+ <=> L-1-Pyrroline-3-hydroxy-5-carboxylate + NADPH + H+ (R03293, EC 1.5.1.2). Catalysed by pyrroline-5-carboxylate reductase: HBK84_02560.
- alpha-D-Ribose 1-phosphate <=> D-Ribose 5-phosphate (R01057, EC 5.4.2.2). Catalysed by phosphoglucomutase: HBK84_10445.
- UMP <=> UTP. UTP + H2O <=> UMP + Diphosphate (R00662, EC 3.6.1.-). Catalysed by nucleoside triphosphate pyrophosphatase: HBK84_09020.
- UMP <=> Uridine. UMP + H2O <=> Uridine + Orthophosphate (R00963, EC 3.1.3.5). Catalysed by 5'/3'-nucleotidase: HBK84_11895.
- UMP <=> Uracil. UMP + Diphosphate <=> Uracil + 5-Phospho-alpha-D-ribose 1-diphosphate (R00966, EC 2.4.2.9). Catalysed by uracil phosphoribosyltransferase: upp (HBK84_01730); pyrimidine operon attenuation protein / uracil phosphoribosyltransferase: pyrR (HBK84_07025).
- Thiamin diphosphate <=> Thiamin monophosphate. Thiamin diphosphate + H2O <=> Thiamin monophosphate + Orthophosphate (R00615, EC 3.6.1.-). Catalysed by ribosome biogenesis GTPase / thiamine phosphate phosphatase: rsgA.
- Thiamin diphosphate <=> Thiamin triphosphate. Thiamin diphosphate + ADP <=> Thiamin triphosphate + AMP (R11319, EC 2.7.4.3). Catalysed by adenylate kinase: HBK84_03465.
- Inositol 1-phosphate <=> myo-Inositol. Inositol 1-phosphate + H2O <=> myo-Inositol + Orthophosphate (R01185, EC 3.1.3.25). Catalysed by myo-inositol-1(or 4)-monophosphatase: HBK84_08895.
- myo-Inositol <=> 2,4,6/3,5-Pentahydroxycyclohexanone. myo-Inositol + NAD+ <=> 2,4,6/3,5-Pentahydroxycyclohexanone + NADH + H+ (R01183, EC 1.1.1.18). Catalysed by myo-inositol 2-dehydrogenase / D-chiro-inositol 1-dehydrogenase: HBK84_02695.
- 2,4,6/3,5-Pentahydroxycyclohexanone <=> 3D-3,5/4-Trihydroxycyclohexane-1,2-dione. 2,4,6/3,5-Pentahydroxycyclohexanone <=> 3D-3,5/4-Trihydroxycyclohexane-1,2-dione + H2O (R02782, EC 4.2.1.44). Catalysed by inosose dehydratase: HBK84_02700.
- 3D-3,5/4-Trihydroxycyclohexane-1,2-dione <=> 5-Deoxy-D-glucuronate. 3D-3,5/4-Trihydroxycyclohexane-1,2-dione + H2O <=> 5-Deoxy-D-glucuronate (R08603, EC 3.7.1.22). Catalysed by 3D-(3,5/4)-trihydroxycyclohexane-1,2-dione acylhydrolase (decyclizing): iolD (HBK84_02710).
- 5-Deoxy-D-glucuronate <=> 2-Deoxy-5-keto-D-gluconic acid (R08503, EC 5.3.1.30). Catalysed by 5-deoxy-glucuronate isomerase: iolB (HBK84_02670).
- Menaquinone <=> Menaquinol. Menaquinone + H+ + NADH <=> Menaquinol + NAD+ (R02964, EC 1.6.5.2). Catalysed by NAD(P)H dehydrogenase (quinone): HBK84_06070, HBK84_09005.
- 4-Hydroxybenzoate <=> 4-Hydroxybenzaldehyde. 4-Hydroxybenzaldehyde + NAD+ + H2O <=> 4-Hydroxybenzoate + NADH + H+ (R01293, EC 1.2.1.28). Catalysed by benzaldehyde dehydrogenase (NAD): HBK84_00440.
- 4-Hydroxybenzoate <=> 3,4-Dihydroxybenzoate. 4-Hydroxybenzoate + Oxygen + NADPH + H+ <=> 3,4-Dihydroxybenzoate + NADP+ + H2O (R01298, EC 1.14.13.2). Catalysed by p-hydroxybenzoate 3-monooxygenase: HBK84_03290.
- 2-Polyprenyl-6-methoxy-1,4-benzoquinone <=> 2-Polyprenyl-3-methyl-6-methoxy-1,4-benzoquinone. 2-Polyprenyl-6-methoxy-1,4-benzoquinone + S-Adenosyl-L-methionine <=> 2-Polyprenyl-3-methyl-6-methoxy-1,4-benzoquinone + S-Adenosyl-L-homocysteine (R08774). Catalysed by demethylmenaquinone methyltransferase / 2-methoxy-6-polyprenyl-1,4-benzoquinol methylase: HBK84_07545.
- meso-2,6-Diaminoheptanedioate <=> UDP-N-acetylmuramoyl-L-alanyl-gamma-D-glutamyl-meso-2,6-diaminopimelate. ATP + UDP-N-acetylmuramoyl-L-alanyl-D-glutamate + meso-2,6-Diaminoheptanedioate <=> ADP + Orthophosphate + UDP-N-acetylmuramoyl-L-alanyl-gamma-D-glutamyl-meso-2,6-diaminopimelate (R02788, EC 6.3.2.13). Catalysed by UDP-N-acetylmuramoyl-L-alanyl-D-glutamate--2,6-diaminopimelate ligase: HBK84_07865.
- UDP-N-acetylmuramoyl-L-alanyl-gamma-D-glutamyl-meso-2,6-diaminopimelate <=> UDP-N-acetylmuramoyl-L-alanyl-D-glutamyl-6-carboxy-L-lysyl-D-alanyl-D-alanine. ATP + UDP-N-acetylmuramoyl-L-alanyl-gamma-D-glutamyl-meso-2,6-diaminopimelate + D-Alanyl-D-alanine <=> ADP + Orthophosphate + UDP-N-acetylmuramoyl-L-alanyl-D-glutamyl-6-carboxy-L-lysyl-D-alanyl-D-alanine (R04617, EC 6.3.2.10). Catalysed by UDP-N-acetylmuramoyl-tripeptide--D-alanyl-D-alanine ligase: HBK84_07860.
- UDP-N-acetylmuramoyl-L-alanyl-D-glutamyl-6-carboxy-L-lysyl-D-alanyl-D-alanine <=> Undecaprenyl-diphospho-N-acetylmuramoyl-L-alanyl-D-glutamyl-meso-2,6-diaminopimeloyl-D-alanyl-D-alanine. UDP-N-acetylmuramoyl-L-alanyl-D-glutamyl-6-carboxy-L-lysyl-D-alanyl-D-alanine + di-trans,poly-cis-Undecaprenyl phosphate <=> UMP + Undecaprenyl-diphospho-N-acetylmuramoyl-L-alanyl-D-glutamyl-meso-2,6-diaminopimeloyl-D-alanyl-D-alanine (R05630, EC 2.7.8.13). Catalysed by phospho-N-acetylmuramoyl-pentapeptide-transferase: HBK84_07855.
- Undecaprenyl-diphospho-N-acetylmuramoyl-L-alanyl-D-glutamyl-meso-2,6-diaminopimeloyl-D-alanyl-D-alanine <=> Undecaprenyl-diphospho-N-acetylmuramoyl-(N-acetylglucosamine)-L-alanyl-D-glutamyl-meso-2,6-diaminopimeloyl-D-alanyl-D-alanine. Undecaprenyl-diphospho-N-acetylmuramoyl-L-alanyl-D-glutamyl-meso-2,6-diaminopimeloyl-D-alanyl-D-alanine + UDP-N-acetyl-alpha-D-glucosamine <=> Undecaprenyl-diphospho-N-acetylmuramoyl-(N-acetylglucosamine)-L-alanyl-D-glutamyl-meso-2,6-diaminopimeloyl-D-alanyl-D-alanine + UDP (R05032, EC 2.4.1.227). Catalysed by UDP-N-acetylglucosamine--N-acetylmuramyl-(pentapeptide) pyrophosphoryl-undecaprenol N-acetylglucosamine transferase: murG (HBK84_07840).
- Sucrose <=> D-Glucose + D-Fructose. Sucrose + H2O <=> D-Fructose + D-Glucose (R00801, EC 3.2.1.20). Catalysed by alpha-glucosidase: HBK84_00895.
- Sucrose <=> D-Fructose. Sucrose + Amylose <=> D-Fructose + Amylose (R01823, EC 2.4.1.4). Catalysed by amylosucrase: HBK84_00210.
- UDP-glucose <=> alpha,alpha'-Trehalose 6-phosphate. UDP-glucose + alpha-D-Glucose 6-phosphate <=> UDP + alpha,alpha'-Trehalose 6-phosphate (R02737, EC 2.4.1.15). Catalysed by trehalose 6-phosphate synthase: HBK84_09870.
- alpha,alpha'-Trehalose 6-phosphate <=> alpha,alpha-Trehalose. alpha,alpha'-Trehalose 6-phosphate + H2O <=> alpha,alpha-Trehalose + Orthophosphate (R02778, EC 3.1.3.12). Catalysed by trehalose 6-phosphate phosphatase: otsB (HBK84_09875).
- O-Succinyl-L-homoserine <=> 2-Oxobutanoate. O-Succinyl-L-homoserine + H2O <=> 2-Oxobutanoate + Succinate + Ammonia (R00999, EC 2.5.1.48). Catalysed by cystathionine gamma-synthase: HBK84_10025, HBK84_11295.
- O-Succinyl-L-homoserine <=> L-Homocysteine. O-Succinyl-L-homoserine + Hydrogen sulfide <=> L-Homocysteine + Succinate (R01288, EC 2.5.1.48). Catalysed by cystathionine gamma-synthase: HBK84_10025, HBK84_11295.
- (Indol-3-yl)acetamide <=> Indole-3-acetate. (Indol-3-yl)acetamide + H2O <=> Indole-3-acetate + Ammonia (R03096, EC 3.5.1.4). Catalysed by amidase: HBK84_00405, HBK84_10440.
- Phenylacetyl-CoA <=> Phenylacetic acid. Phenylacetyl-CoA + H2O <=> Phenylacetic acid + CoA (R09840, EC 3.1.2.-). Catalysed by acyl-CoA thioesterase: HBK84_01190, HBK84_11985.
- 3-Hydroxyanthranilate <=> Cinnavalininate. 2 3-Hydroxyanthranilate + 4 Oxygen <=> Cinnavalininate + 2 Superoxide + 2 Hydrogen peroxide + 2 H+ (R02670, EC 1.11.1.6). Catalysed by catalase: HBK84_02865, HBK84_12105.
- Nicotinate D-ribonucleotide <=> Nicotinate. Nicotinate D-ribonucleotide + Diphosphate + ADP + Orthophosphate <=> Nicotinate + 5-Phospho-alpha-D-ribose 1-diphosphate + ATP + H2O + H+ (R01724, EC 6.3.4.21). Catalysed by nicotinate phosphoribosyltransferase: HBK84_05145.
- Nicotinate <=> Nicotinamide. Nicotinamide + H2O <=> Nicotinate + Ammonia (R01268, EC 3.5.1.19). Catalysed by nicotinamidase/pyrazinamidase: HBK84_05140.
- Nicotinate D-ribonucleotide <=> Deamino-NAD+. Deamino-NAD+ + H2O <=> AMP + Nicotinate D-ribonucleotide (R03004, EC 3.6.1.22). Catalysed by NAD+ diphosphatase: nudC (HBK84_04560).
- Nicotinate D-ribonucleotide <=> Nicotinate D-ribonucleoside. Nicotinate D-ribonucleotide + H2O <=> Nicotinate D-ribonucleoside + Orthophosphate (R03346, EC 3.1.3.5). Catalysed by 5'/3'-nucleotidase: HBK84_11895.
- Nicotinate D-ribonucleoside <=> Nicotinate. Nicotinate D-ribonucleoside + Orthophosphate <=> Nicotinate + alpha-D-Ribose 1-phosphate + H+ (R02295, EC 2.4.2.1). Catalysed by purine-nucleoside phosphorylase: HBK84_09045.
- dGDP <=> dGTP. dGTP + Pyruvate <=> dGDP + Phosphoenolpyruvate (R01858, EC 2.7.1.40). Catalysed by pyruvate kinase: pyk.
- dGDP <=> dGMP. ATP + dGMP <=> ADP + dGDP (R02090, EC 2.7.4.8). Catalysed by guanylate kinase: gmk.
- dCDP <=> dCMP. ATP + dCMP <=> ADP + dCDP (R01665, EC 2.7.4.25). Catalysed by CMP/dCMP kinase: cmk.
- Links Enzyme N6-(lipoyl)lysine + 4-Methyl-2-oxopentanoate and [Dihydrolipoyllysine-residue (2-methylpropanoyl)transferase] S-(3-methylbutanoyl)dihydrolipoyllysine. 4-Methyl-2-oxopentanoate + Enzyme N6-(lipoyl)lysine <=> [Dihydrolipoyllysine-residue (2-methylpropanoyl)transferase] S-(3-methylbutanoyl)dihydrolipoyllysine + CO2 (R01702, EC 1.2.4.4). Catalysed by 2-oxoisovalerate dehydrogenase E1 component subunit alpha: HBK84_01825, HBK84_11485; 2-oxoisovalerate dehydrogenase E1 component subunit beta: HBK84_01830, HBK84_11490.
- L-Alanine <=> Pyruvate. L-Alanine + NAD+ + H2O <=> Pyruvate + Ammonia + NADH + H+ (R00396, EC 1.4.1.1). Catalysed by alanine dehydrogenase: ald (HBK84_01095).
- L-Alanine <=> D-Alanine (R00401, EC 5.1.1.1). Catalysed by alanine racemase: alr (HBK84_03605).
- 2,3-Dihydroxytoluene <=> 2-Hydroxy-6-keto-2,4-heptadienoate. 2,3-Dihydroxytoluene + Oxygen <=> 2-Hydroxy-6-keto-2,4-heptadienoate (R04089, EC 1.13.11.2). Catalysed by catechol 2,3-dioxygenase: HBK84_10695.
- Formate <=> CO2. Formate + NAD+ <=> H+ + CO2 + NADH (R00519, EC 1.17.1.9). Catalysed by formate dehydrogenase major subunit: HBK84_04115, HBK84_04120; formate dehydrogenase iron-sulfur subunit: HBK84_04125.
- 4-Guanidinobutanamide <=> 4-Guanidinobutanoate. 4-Guanidinobutanamide + H2O <=> 4-Guanidinobutanoate + Ammonia (R03180, EC 3.5.1.4). Catalysed by amidase: HBK84_00405, HBK84_10440.
- 5-Guanidino-2-oxopentanoate <=> 4-Guanidinobutanal. 5-Guanidino-2-oxopentanoate <=> 4-Guanidinobutanal + CO2 (R03178, EC 4.1.1.75). Catalysed by 5-guanidino-2-oxopentanoate decarboxylase: HBK84_11540.
- Indole <=> L-Tryptophan. L-Serine + Indole <=> L-Tryptophan + H2O (R00674, EC 4.2.1.20). Catalysed by tryptophan synthase alpha chain: HBK84_06225; tryptophan synthase beta chain: HBK84_06220.
- 3-Dehydroshikimate <=> Shikimate. Shikimate + NAD+ <=> 3-Dehydroshikimate + NADH + H+ (R06847, EC 1.1.1.24). Catalysed by quinate/shikimate dehydrogenase (NAD+): HBK84_11950.
- Pyridoxamine phosphate <=> Pyridoxamine. ATP + Pyridoxamine <=> ADP + Pyridoxamine phosphate (R02493, EC 2.7.1.35). Catalysed by pyridoxine kinase: HBK84_01590.
- D-Gluconic acid <=> 6-Phospho-D-gluconate. ATP + D-Gluconic acid <=> ADP + 6-Phospho-D-gluconate (R01737, EC 2.7.1.12). Catalysed by gluconokinase: HBK84_10985; gluconokinase: HBK84_01360.
